The Consensus Genome-Scale Metabolic Model of Yeast (SandraCastilloPriego/CarveFungi): Alternate carbon metabolism
Organism: Saccharomyces cerevisiae S288C
17 reactions and 12 genes.

- D-arabinose + NAD => D-arabinono-1,4-lactone + H+ + NADH in the cytoplasm. D-arabinose 1-dehydrogenase (NAD) (EC 1.1.1.116), encoded by ARA2. PMID 17097644. KEGG R01574; MetaNetX MNXR95907.
- D-arabinono-1,4-lactone + oxygen => dehydro-D-arabinono-1,4-lactone + H+ + hydrogen peroxide in the cytoplasm. D-arabinono-1,4-lactone oxidase (EC 1.1.3.37), encoded by ALO1. PMID 10508108. KEGG R02715; MetaNetX MNXR107687. model.S(601,283) curated (PR #222) | rxnDirection curated (PR #227)
- H2O + S-formylglutathione => formate + glutathione + H+ in the cytoplasm. S-formylglutathione hydralase (EC 3.1.2.12), encoded by YJL068C. KEGG R00527; MetaNetX MNXR104357. rxnDirection curated (PR #227)
- H2O + 2-deoxy-D-glucose 6-phosphate <=> phosphate + 2-deoxy-D-glucose in the cytoplasm. 2-Deoxy-D-glucose 6-phosphate phosphohydrolase (EC 3.1.3.68), encoded by DOG2 or DOG1. KEGG R02587; MetaNetX MNXR94794. added after new annotation (PR #142)
- urea <=> H2O + Cyanamide in the cytoplasm. urea hydro-lyase (cyanamide-forming) (EC 4.2.1.69), encoded by DDI2 or DDI3. KEGG R00778; MetaNetX MNXR106683. added after new annotation (PR #142)
- H2O + 4-nitrophenyl phosphate <=> H+ + phosphate + 4-nitrophenol in the cytoplasm. 4-nitrophenyl phosphate phosphohydrolase (EC 3.1.3.41), encoded by PHO13. KEGG R03024; MetaNetX MNXR107896. added after new annotation (PR #142)
- ammonium + Acrylic acid <=> H2O + Acrylamide in the cytoplasm. Probable amidase (EC 3.5.1.4), encoded by AMD2. KEGG R05551; MetaNetX MNXR95816. added after new annotation (PR #142)
- H2O + NAD + trans-3-Chloroallyl aldehyde <=> 2 H+ + NADH + trans-3-Chloroacrylic acid in the cytoplasm. Fatty aldehyde dehydrogenase HFD1 (EC 1.2.1.3), encoded by HFD1. KEGG R05237; MetaNetX MNXR109413. added after new annotation (PR #142) | model.S(942,3664) curated (PR #222) | model.S(947,3664) curated (PR #222)
- H2O + NAD + cis-3-Chloroallyl aldehyde <=> 2 H+ + NADH + cis-3-Chloroacrylic acid in the cytoplasm. Fatty aldehyde dehydrogenase HFD1 (EC 1.2.1.3), encoded by HFD1. KEGG R05238; MetaNetX MNXR109414. added after new annotation (PR #142) | model.S(942,3665) curated (PR #222) | model.S(947,3665) curated (PR #222)
- H2O + NAD + Chloroacetaldehyde <=> 2 H+ + NADH + Chloroacetic acid in the cytoplasm. Chloroacetaldehyde:NAD+ oxidoreductase (EC 1.2.1.3), encoded by HFD1. KEGG R05286; MetaNetX MNXR109457. added after new annotation (PR #142) | model.S(601,3666) curated (PR #222)
- H2O + NAD + Perillyl aldehyde <=> 2 H+ + NADH + Perillic acid in the cytoplasm. Aldehyde:NAD+ oxidoreductase (EC 1.2.1.3), encoded by HFD1. KEGG R06366; MetaNetX MNXR110183. added after new annotation (PR #142) | model.S(601,3667) curated (PR #222)
- H2O + methyl alpha-D-glucopyranoside <=> D-glucose + methanol in the cytoplasm. beta-glucosidase (methyl-alpha-D-glucoside) (EC 3.2.1.21), no gene assigned. MetaNetX MNXR142673. added after the Biolog update (PR #149); seed:rxn09978;methyl alpha-D-glucopyranoside_C Source | MetaNetX ID curated (PR #220)
- D-arabinose + H+ + NADPH => NADP(+) + D-arabinitol in the cytoplasm. arabinose reductase (D-arabinose), no gene assigned. added after the Biolog update (PR #149); D-arabinose_C Source
- D-arabinose + NADP(+) => D-arabinono-1,4-lactone + H+ + NADPH in the cytoplasm. D-arabinose 1-dehydrogenase (NADP) (EC 1.1.1.117), encoded by ARA1. KEGG R01575; MetaNetX MNXR95908.
- acetate + H+ + Hydroquinone => H2O + 4-hydroxyphenyl acetate in the cytoplasm. Carboxylic ester hydrolases (EC 3.1.1.-, 3.1.1.2), no gene assigned. KEGG R06893; MetaNetX MNXR110621. metabolites observed in metabolomics data (PR #156)
- H+ + 3-oxopropanoate => acetaldehyde + carbon dioxide in the cytoplasm. 3-oxopropanoate carboxy-lyase (EC 4.1.1.-, 4.2.1.155), no gene assigned. KEGG R06973; MetaNetX MNXR110693. metabolites observed in metabolomics data (PR #156)
- ATP + D-ribulose <=> ADP + D-ribulose 5-phosphate + H+ in the cytoplasm. D-ribulokinase (EC 2.7.1.47), encoded by YDR109C. MetaNetX MNXR146238. New rxns from databases curation (PR #304)